Transport, extracellular in Staphylococcus aureus subsp aureus M899 (part 2 of 2)
Subsystem of AGORA2 Staphylococcus aureus subsp aureus M899, a genome-scale metabolic model of Staphylococcus aureus subsp aureus M899, version 2.01. It holds 185 reactions and 147 genes.

87. Glycyl-L-phenylalanine transport via ABC system
   ATP [cytosol] + Glycylphenylalanine [extracellular space] + H2O [cytosol] => ADP [cytosol] + Glycylphenylalanine [cytosol] + H+ [cytosol] + phosphate [cytosol]
   Genes: (SAWG_RS10470 or SAWG_RS10495) or (SAWG_RS10460 or SAWG_RS10505) or (SAWG_RS10490 or SAWG_RS10465) or SAWG_RS18115 or (SAWG_RS10480 or SAWG_RS10485 or SAWG_RS07190 or SAWG_RS10475)

88. Glycyl-L-proline transport via ABC system
   ATP [cytosol] + Glycylproline [extracellular space] + H2O [cytosol] => ADP [cytosol] + Glycylproline [cytosol] + H+ [cytosol] + phosphate [cytosol]
   Genes: (SAWG_RS10470 or SAWG_RS10495) or (SAWG_RS10505 or SAWG_RS10460) or (SAWG_RS10465 or SAWG_RS10490) or SAWG_RS18115 or (SAWG_RS10475 or SAWG_RS07190 or SAWG_RS10485 or SAWG_RS10480)

89. Glycyl-L-tyrosine transport via ABC system
   ATP [cytosol] + Glycyl-L-tyrosine [extracellular space] + H2O [cytosol] => ADP [cytosol] + Glycyl-L-tyrosine [cytosol] + H+ [cytosol] + phosphate [cytosol]
   Genes: (SAWG_RS10495 or SAWG_RS10470) or (SAWG_RS10505 or SAWG_RS10460) or (SAWG_RS10490 or SAWG_RS10465) or SAWG_RS18115 or (SAWG_RS07190 or SAWG_RS10475 or SAWG_RS10480 or SAWG_RS10485)

90. Glycine Reversible Transport via Proton Symport
   Glycine [extracellular space] + H+ [extracellular space] <=> Glycine [cytosol] + H+ [cytosol]
   Genes: 585159.3.1764_7.peg or 585159.3.2551_7.peg

91. H2O Transport via Diffusion
   H2O [extracellular space] <=> H2O [cytosol]

92. h2s transport (diffusion)
   Hydrogen sulfide [extracellular space] <=> Hydrogen sulfide [cytosol]

93. Heme transport via ABC system, EC 3.6.3.41
   ATP [cytosol] + H2O [cytosol] + Protoheme [extracellular space] => ADP [cytosol] + H+ [cytosol] + Protoheme [cytosol] + phosphate [cytosol]
   Genes: SAWG_RS16680 and SAWG_RS16685 and (SAWG_RS06625 or SAWG_RS10730 or SAWG_RS16690)

94. Mercury (Hg+2) ABC transporter
   ATP [cytosol] + H2O [cytosol] + Hg2+ [cytosol] => ADP [cytosol] + H+ [cytosol] + Hg2+ [extracellular space] + phosphate [cytosol]
   Genes: SAWG_RS05580

95. Transport of L-Histidine by Y+ Transporter
   L-histidine [cytosol] <=> L-histidine [extracellular space]
   Genes: 585159.3.2421_16.peg

96. Hydroxymethylpyrimidine transport via ABC
   4-Amino-5-hydroxymethyl-2-methylpyrimidine [extracellular space] + ATP [cytosol] + H2O [cytosol] => 4-Amino-5-hydroxymethyl-2-methylpyrimidine [cytosol] + ADP [cytosol] + H+ [cytosol] + phosphate [cytosol]
   Genes: 585159.3.1126_29.peg or 585159.3.1127_26.peg

97. L-isoleucine reversible transport via proton symport
   H+ [extracellular space] + L-isoleucine [extracellular space] <=> H+ [cytosol] + L-isoleucine [cytosol]
   Genes: SAWG_RS12570 or SAWG_RS06980 or SAWG_RS07555

98. Transport of L-Isoleucine  via Sodium Symport
   L-isoleucine [extracellular space] + Sodium [extracellular space] => L-isoleucine [cytosol] + Sodium [cytosol]
   Genes: 585159.3.1466_27.peg

99. Inosine Transport in via Proton Symport, Reversible
   H+ [extracellular space] + Inosine [extracellular space] <=> H+ [cytosol] + Inosine [cytosol]
   Genes: SAWG_RS08490

100. Lactose transport via PEP:Pyr PTS, EC 2.8.3.1
   Lactose [extracellular space] + Phosphoenolpyruvate [cytosol] => Lactose 6-phosphate [cytosol] + Pyruvate [cytosol]
   Genes: SAWG_RS16755 or SAWG_RS16760 or SAWG_RS16755

101. L-leucine reversible transport via proton symport
   H+ [extracellular space] + L-leucine [extracellular space] <=> H+ [cytosol] + L-leucine [cytosol]
   Genes: SAWG_RS12570 or SAWG_RS07555 or SAWG_RS06980

102. Transport of L-Leucine via Sodium Symport
   L-leucine [extracellular space] + Sodium [extracellular space] => L-leucine [cytosol] + Sodium [cytosol]
   Genes: 585159.3.1466_27.peg

103. L-lysine transport out via proton antiport (cytoplasm to extracellular)
   H+ [extracellular space] + L-lysine [cytosol] => H+ [cytosol] + L-lysine [extracellular space]
   Genes: SAWG_RS09910 or SAWG_RS18300

104. L-Lactate Reversible Transport via Proton Symport
   H+ [extracellular space] + L-lactate [extracellular space] <=> H+ [cytosol] + L-lactate [cytosol]
   Genes: SAWG_RS06600 or SAWG_RS17625

105. na1[c]/malate symporter
   L-malate [extracellular space] + Sodium [extracellular space] <=> L-malate [cytosol] + Sodium [cytosol]
   Genes: SAWG_RS06235

106. L-malate reversible transport via proton symport
   H+ [extracellular space] + L-malate [extracellular space] <=> H+ [cytosol] + L-malate [cytosol]
   Genes: SAWG_RS06235

107. maltohexaose transport via ABC system
   ATP [cytosol] + H2O [cytosol] + Maltohexaose [extracellular space] => ADP [cytosol] + H+ [cytosol] + Maltohexaose [cytosol] + phosphate [cytosol]
   Genes: SAWG_RS07080 or SAWG_RS07085 or SAWG_RS07070 or SAWG_RS07075

108. Maltotriose transport via ABC system, EC 3.6.3
   ATP [cytosol] + H2O [cytosol] + maltotriose [extracellular space] => ADP [cytosol] + H+ [cytosol] + maltotriose [cytosol] + phosphate [cytosol]
   Genes: SAWG_RS07085 and SAWG_RS07075 and SAWG_RS07080 and SAWG_RS07070

109. maltose transport via ABC system, EC 3.6.3.19
   ATP [cytosol] + H2O [cytosol] + Maltose [extracellular space] => ADP [cytosol] + H+ [cytosol] + Maltose [cytosol] + phosphate [cytosol]
   Genes: SAWG_RS07070 or SAWG_RS07070 or (SAWG_RS07085 and SAWG_RS07080 and SAWG_RS07075)

110. maltose transport via PEP:Pyr PTS
   Maltose [extracellular space] + Phosphoenolpyruvate [cytosol] => Maltose 6-phosphate [cytosol] + Pyruvate [cytosol]
   Genes: SAWG_RS07215 and unknown gene and SAWG_RS10940 and SAWG_RS07215

111. Mannose-6-phosphate transport via phosphate antiport
   D-Mannose 6-phosphate [extracellular space] + 2 phosphate [cytosol] => D-Mannose 6-phosphate [cytosol] + 2 phosphate [extracellular space]
   Genes: SAWG_RS07110

112. mannose transport via ABC transporter
   ATP [cytosol] + H2O [cytosol] + D-Mannose [extracellular space] => ADP [cytosol] + H+ [cytosol] + D-Mannose [cytosol] + phosphate [cytosol]

113. D-mannose transport via PEP:Pyr PTS
   D-Mannose [extracellular space] + Phosphoenolpyruvate [cytosol] => D-Mannose 6-phosphate [cytosol] + Pyruvate [cytosol]
   Genes: SAWG_RS05990 and SAWG_RS05990 and SAWG_RS10940 and unknown gene and SAWG_RS05990

114. L-methionyl-L-alanine transport via ABC system
   ATP [cytosol] + H2O [cytosol] + L-methionyl-L-alanine [extracellular space] => ADP [cytosol] + H+ [cytosol] + L-methionyl-L-alanine [cytosol] + phosphate [cytosol]
   Genes: (SAWG_RS10470 or SAWG_RS10495) or (SAWG_RS10460 or SAWG_RS10505) or (SAWG_RS10490 or SAWG_RS10465) or SAWG_RS18115 or (SAWG_RS10485 or SAWG_RS10480 or SAWG_RS10475 or SAWG_RS07190)

115. D-methionine transport via ABC system
   ATP [cytosol] + H2O [cytosol] + D-Methionine [extracellular space] => ADP [cytosol] + H+ [cytosol] + D-Methionine [cytosol] + phosphate [cytosol]
   Genes: unknown gene and (SAWG_RS08135 or SAWG_RS09970) and (SAWG_RS09975 or SAWG_RS08140)

116. L-methionine S-oxide transport via ABC system
   ATP [cytosol] + H2O [cytosol] + L-Methionine Sulfoxide [extracellular space] => ADP [cytosol] + H+ [cytosol] + L-Methionine Sulfoxide [cytosol] + phosphate [cytosol]
   Genes: (SAWG_RS09975 or SAWG_RS08140) and (SAWG_RS09970 or SAWG_RS08135) and unknown gene

117. L-methionine R-oxide transport via ABC system
   ATP [cytosol] + H2O [cytosol] + L-methionine-R-sulfoxide [extracellular space] => ADP [cytosol] + H+ [cytosol] + L-methionine-R-sulfoxide [cytosol] + phosphate [cytosol]
   Genes: unknown gene and (SAWG_RS09970 or SAWG_RS08135) and (SAWG_RS09975 or SAWG_RS08140)

118. L-methionine transport via ABC system
   ATP [cytosol] + H2O [cytosol] + L-methionine [extracellular space] => ADP [cytosol] + H+ [cytosol] + L-methionine [cytosol] + phosphate [cytosol]
   Genes: 585159.3.163_28.peg or 585159.3.164_27.peg or 585159.3.165_26.peg or 585159.3.572_23.peg or 585159.3.574_25.peg or 585159.3.934_23.peg

119. L-methionine reversible transport via proton symport
   H+ [extracellular space] + L-methionine [extracellular space] <=> H+ [cytosol] + L-methionine [cytosol]
   Genes: 585159.3.2431.peg

120. Menaquinone Secretion/ Uptake (Menaquinone 8)
   Menaquinone 8 [cytosol] <=> Menaquinone 8 [extracellular space]

121. mannitol transport via PEP:Pyr PTS
   D-Mannitol [extracellular space] + Phosphoenolpyruvate [cytosol] => D-Mannitol 1-phosphate [cytosol] + Pyruvate [cytosol]
   Genes: unknown gene and SAWG_RS10940 and SAWG_RS16550 and SAWG_RS16550 and SAWG_RS16560

122. manganese transport via ABC system, EC 3.6.3.35
   ATP [cytosol] + H2O [cytosol] + Mn2+ [extracellular space] => ADP [cytosol] + H+ [cytosol] + Mn2+ [cytosol] + phosphate [cytosol]
   Genes: SAWG_RS09035 and SAWG_RS09045 and unknown gene and SAWG_RS09040

123. manganese transport in via proton symport
   H+ [extracellular space] + Mn2+ [extracellular space] => H+ [cytosol] + Mn2+ [cytosol]
   Genes: SAWG_RS11045

124. Menaquinone 7 secretion
   Menaquinone 7 [cytosol] => Menaquinone 7 [extracellular space]

125. Nicotinic acid transport by proton symport reversible
   H+ [cytosol] + Nicotinate [cytosol] <=> H+ [extracellular space] + Nicotinate [extracellular space]

126. sodium transport out via proton antiport
   H+ [extracellular space] + Sodium [cytosol] => H+ [cytosol] + Sodium [extracellular space]
   Genes: (SAWG_RS17980 or SAWG_RS09020 or SAWG_RS10575) or (SAWG_RS17275 and (SAWG_RS10575 or SAWG_RS09020 or SAWG_RS17980))

127. Nicotinamide transport by proton symport reversible
   H+ [cytosol] + Nicotinamide [cytosol] <=> H+ [extracellular space] + Nicotinamide [extracellular space]

128. Transport of Ammonium ion, EC 3.2.1.18
   Ammonium [extracellular space] <=> Ammonium [cytosol]

129. nickel transport via ABC system, EC 3.6.3.24
   ATP [cytosol] + H2O [cytosol] + nickel [extracellular space] => ADP [cytosol] + H+ [cytosol] + nickel [cytosol] + phosphate [cytosol]
   Genes: SAWG_RS06250

130. nitrate transport in via proton symport
   H+ [extracellular space] + Nitrate [extracellular space] => H+ [cytosol] + Nitrate [cytosol]
   Genes: SAWG_RS17725

131. nitrate transport in via nitrite antiport
   Nitrite [cytosol] + Nitrate [extracellular space] => Nitrite [extracellular space] + Nitrate [cytosol]
   Genes: 585159.3.2498_15.peg

132. O2 transport in via diffusion
   O2 [extracellular space] => O2 [cytosol]

133. Lead (Pb+2) ABC transporter
   ATP [cytosol] + H2O [cytosol] + Lead [cytosol] => ADP [cytosol] + H+ [cytosol] + Lead [extracellular space] + phosphate [cytosol]
   Genes: SAWG_RS05580

134. pimelate transport via diffusion, reversible
   Pimelate [extracellular space] <=> Pimelate [cytosol]

135. phosphate transport via ABC system, EC 3.6.3.27
   ATP [cytosol] + H2O [cytosol] + phosphate [extracellular space] => ADP [cytosol] + H+ [cytosol] + 2 phosphate [cytosol]
   Genes: SAWG_RS12480 and SAWG_RS12470 and SAWG_RS12475 and SAWG_RS12465

136. PIt6b irreversible
   H+ [extracellular space] + phosphate [extracellular space] => H+ [cytosol] + phosphate [cytosol]
   Genes: SAWG_RS09200

137. PIt7ir
   3 Sodium [extracellular space] + phosphate [extracellular space] => 3 Sodium [cytosol] + phosphate [cytosol]
   Genes: SAWG_RS06585

138. Pantothenate sodium symporter
   Sodium [extracellular space] + (R)-Pantothenate [extracellular space] => Sodium [cytosol] + (R)-Pantothenate [cytosol]
   Genes: 585159.3.1973_1.peg

139. Diphosphate export via proton symport
   H+ [cytosol] + Diphosphate [cytosol] => H+ [extracellular space] + Diphosphate [extracellular space]
   Genes: SAWG_RS09200

140. Transport of Proline via Pat4
   L-proline [extracellular space] <=> L-proline [cytosol]
   Genes: SAWG_RS08750

141. L proline transport in via proton symport
   H+ [extracellular space] + L-proline [extracellular space] => H+ [cytosol] + L-proline [cytosol]
   Genes: SAWG_RS08750

142. Na+/Proline-L Symporter
   Sodium [extracellular space] + L-proline [extracellular space] => Sodium [cytosol] + L-proline [cytosol]
   Genes: SAWG_RS15160

143. Putrescine-ABC transport, EC 3.6.3.31
   ATP [cytosol] + H2O [cytosol] + Putrescine [extracellular space] => ADP [cytosol] + H+ [cytosol] + phosphate [cytosol] + Putrescine [cytosol]
   Genes: SAWG_RS11025 and unknown genes and SAWG_RS11020 and unknown gene and SAWG_RS11030 and SAWG_RS11015

144. riboflavin transport in via proton symport reversible
   H+ [extracellular space] + Riboflavin [extracellular space] <=> H+ [cytosol] + Riboflavin [cytosol]
   Genes: SAWG_RS12940

145. salicin transport via PEP:Pyr PTS
   Phosphoenolpyruvate [cytosol] + Salicin [extracellular space] => Pyruvate [cytosol] + Salicin 6-phosphate [cytosol]
   Genes: unknown genes and SAWG_RS10940 and unknown genes

146. D sorbitol transport via PEPPyr PTS
   Phosphoenolpyruvate [cytosol] + D-glucitol [extracellular space] => Pyruvate [cytosol] + D-Sorbitol 6-phosphate [cytosol]
   Genes: unknown genes and SAWG_RS10940 and unknown genes

147. L-serine reversible transport via proton symport
   H+ [extracellular space] + L-serine [extracellular space] <=> H+ [cytosol] + L-serine [cytosol]
   Genes: SAWG_RS14000 or SAWG_RS17975

148. Siroheme transport via ABC system
   ATP [cytosol] + H2O [cytosol] + Siroheme [extracellular space] => ADP [cytosol] + H+ [cytosol] + phosphate [cytosol] + Siroheme [cytosol]

149. sulfate transport in via proton symport
   H+ [extracellular space] + sulfate [extracellular space] <=> H+ [cytosol] + sulfate [cytosol]

150. spermidine transport via ABC system, EC 3.6.3.31
   ATP [cytosol] + H2O [cytosol] + Spermidine [extracellular space] => ADP [cytosol] + H+ [cytosol] + phosphate [cytosol] + Spermidine [cytosol]
   Genes: unknown gene and SAWG_RS11025 and unknown gene and SAWG_RS11015 and SAWG_RS11020 and unknown gene and SAWG_RS11030

151. succinate transport via proton symport
   H+ [extracellular space] + Succinate [extracellular space] <=> H+ [cytosol] + Succinate [cytosol]

152. sucrose transport via PEP:Pyr PTS, EC 2.7.1.69
   Phosphoenolpyruvate [cytosol] + Sucrose [extracellular space] => Pyruvate [cytosol] + Sucrose 6-phosphate [cytosol]
   Genes: SAWG_RS17680 and SAWG_RS10940 and unknown gene and SAWG_RS17680

153. Thymidine Transport in via Proton Symport Reversible
   H+ [extracellular space] + Thymidine [extracellular space] <=> H+ [cytosol] + Thymidine [cytosol]
   Genes: SAWG_RS08490

154. Thymidine Transport in via Sodium Symport
   Sodium [extracellular space] + Thymidine [extracellular space] => Sodium [cytosol] + Thymidine [cytosol]
   Genes: SAWG_RS07595

155. thiamine transport via ABC system
   ATP [cytosol] + H2O [cytosol] + Thiamin [extracellular space] => ADP [cytosol] + H+ [cytosol] + phosphate [cytosol] + Thiamin [cytosol]

156. Thiamine Transport in via Proton Antiport
   H+ [cytosol] + Thiamin [extracellular space] <=> H+ [extracellular space] + Thiamin [cytosol]

157. Trimethylamine N-oxide transport via proton symport, reversible
   H+ [extracellular space] + Trimethylamine N-oxide [extracellular space] <=> H+ [cytosol] + Trimethylamine N-oxide [cytosol]

158. Trimethylamine transport via proton symport, reversible
   H+ [extracellular space] + trimethylamine [extracellular space] <=> H+ [cytosol] + trimethylamine [cytosol]

159. trehalose transport via PEP:Pyr PTS, EC 2.7.1.69
   Phosphoenolpyruvate [cytosol] + Trehalose [extracellular space] => Pyruvate [cytosol] + alpha,alpha-Trehalose 6-phosphate [cytosol]
   Genes: SAWG_RS08195 and unknown gene and SAWG_RS10940 and SAWG_RS08195

160. uracil transport in via proton symport
   H+ [extracellular space] + uracil [extracellular space] => H+ [cytosol] + uracil [cytosol]
   Genes: SAWG_RS11500

161. Urea Transport via Facilitate Diffusion
   Urea [extracellular space] <=> Urea [cytosol]
   Genes: SAWG_RS17205

162. Uridine Transport in via Proton Symport Reversible
   H+ [extracellular space] + Uridine [extracellular space] <=> H+ [cytosol] + Uridine [cytosol]
   Genes: SAWG_RS08490

163. Uridine Transport in via Sodium Symport
   Sodium [extracellular space] + Uridine [extracellular space] => Sodium [cytosol] + Uridine [cytosol]
   Genes: SAWG_RS07595

164. L-valine reversible transport via proton symport
   H+ [extracellular space] + L-valine [extracellular space] <=> H+ [cytosol] + L-valine [cytosol]
   Genes: SAWG_RS06980 or SAWG_RS07555 or SAWG_RS12570

165. L-Valine Transport in via Sodium Symport
   Sodium [extracellular space] + L-valine [extracellular space] => Sodium [cytosol] + L-valine [cytosol]
   Genes: 585159.3.1466_27.peg

166. xanthine transport in via proton symport
   H+ [extracellular space] + Xanthine [extracellular space] => H+ [cytosol] + Xanthine [cytosol]
   Genes: 585159.3.531.peg

167. zinc transport via ABC system, EC 3.6.3.5
   ATP [cytosol] + H2O [cytosol] + Zinc [extracellular space] => ADP [cytosol] + H+ [cytosol] + phosphate [cytosol] + Zinc [cytosol]
   Genes: SAWG_RS13370 and SAWG_RS13365 and unknown gene

168. Major Facilitator (Mfs) Tcdb:2.A.18.6.3
   L-glutamate [extracellular space] + Sodium [extracellular space] => L-glutamate [cytosol] + Sodium [cytosol]
   Genes: SAWG_RS17495

169. Free Diffusion
   formaldehyde [extracellular space] <=> formaldehyde [cytosol]

170. Y+Lat2 Utilized Transport
   L-arginine [extracellular space] + Ornithine [cytosol] <=> L-arginine [cytosol] + Ornithine [extracellular space]
   Genes: 585159.3.110.peg or 585159.3.1221.peg

171. Major Facilitator(MFS) TCDB:2.A.1.14.6
   Chloride [extracellular space] <=> Chloride [cytosol]

172. Adenosylcobalamin transport via ABC system
   Adenosylcobalamin [extracellular space] + ATP [cytosol] + H2O [cytosol] => Adenosylcobalamin [cytosol] + ADP [cytosol] + H+ [cytosol] + phosphate [cytosol]
   Genes: 585159.3.730_55.peg

173. Release of B12 by SIMPle Diffusion
   Adenosylcobalamin [cytosol] => Adenosylcobalamin [extracellular space]

174. Cob(1)alamin transport via ABC system, EC 3.6.3.33
   ATP [cytosol] + Cob(I)alamin [extracellular space] + H2O [cytosol] => ADP [cytosol] + Cob(I)alamin [cytosol] + H+ [cytosol] + phosphate [cytosol]

175. Cobalamin secretion
   Cob(I)alamin [cytosol] => Cob(I)alamin [extracellular space]

176. Copper transport via ABC system, EC 3.6.3.4
   ATP [cytosol] + Cu2+ [extracellular space] + H2O [cytosol] => ADP [cytosol] + Cu2+ [cytosol] + H+ [cytosol] + phosphate [cytosol]
   Genes: SAWG_RS05580

177. Copper export via ATPase, EC 3.6.3, 3.6.3.4
   ATP [cytosol] + Cu2+ [cytosol] + H2O [cytosol] => ADP [cytosol] + Cu2+ [extracellular space] + H+ [cytosol] + phosphate [cytosol]
   Genes: SAWG_RS05580

178. H+/K+ Gastric/Non-Gastric P-ATPase And ABC ATPase, EC 3.6.3.10, 3.6.3.12
   ATP [cytosol] + H2O [cytosol] + potassium [extracellular space] => ADP [cytosol] + H+ [extracellular space] + potassium [cytosol] + phosphate [cytosol]
   Genes: SAWG_RS16175 or SAWG_RS16180 or SAWG_RS16170

179. potassium transport via uniport reversible (facilitated diffusion)
   potassium [extracellular space] <=> potassium [cytosol]

180. potassium proton antiporter irreversible
   H+ [extracellular space] + potassium [cytosol] => H+ [cytosol] + potassium [extracellular space]
   Genes: SAWG_RS10960

181. ammonium transport out via K+ antiport
   potassium [cytosol] + Ammonium [extracellular space] => potassium [extracellular space] + Ammonium [cytosol]
   Genes: SAWG_RS15985

182. magnesium transport via ABC system, EC 3.6.3.2
   ATP [cytosol] + H2O [cytosol] + magnesium [extracellular space] => ADP [cytosol] + H+ [cytosol] + magnesium [cytosol] + phosphate [cytosol]

183. magnesium transport in/out via permease (no H+)
   magnesium [cytosol] <=> magnesium [extracellular space]
   Genes: SAWG_RS17675 or SAWG_RS17505

184. D-ribose transport out via ABC system
   ATP [cytosol] + H2O [cytosol] + D-ribose [cytosol] => ADP [cytosol] + H+ [cytosol] + phosphate [cytosol] + D-ribose [extracellular space]
   Genes: SAWG_RS07360 and unknown genes

185. D-ribose transport via ABC system, EC 3.6.3.17
   ATP [cytosol] + H2O [cytosol] + D-ribose [extracellular space] => ADP [cytosol] + H+ [cytosol] + phosphate [cytosol] + D-ribose [cytosol]
   Genes: unknown genes and SAWG_RS07360) or SAWG_RS07365